One subsystem of Lactobacillus equigenerosi strain NRIC 0697 (Tjmoutinho/Lactobacillus), a genome-scale metabolic model of Limosilactobacillus equigenerosi: 10 reactions and 7 genes.
The model file names no subsystems; reactions are grouped by the subsystem or pathway that their identifiers have in BiGG, VMH, KEGG or MetaCyc, so a group may be only a fragment of its pathway.

reaction | equation | compartment | EC | gene rule | PMID
L-ornithine carboxy-lyase (putrescine-forming) | Ornithine + H+ → CO2 + Putrescine | cytosol | 4.1.1.17 | 417373_._4_._peg_._809 | -
L-glutamate 5-semialdehyde dehydratase (spontaneous) | L-Glutamate5-semialdehyde → H2O + H+ + 1-Pyrroline-5-carboxylate | cytosol | - | - | -
gamma-glutamyl-gamma aminobutyric acid dehydrogenase | H2O + NADP + gamma-glutamyl-gamma-butyraldehyde → NADPH + 2 H+ + gamma-Glutamyl-GABA | cytosol | 1.2.1.- | 417373_._4_._peg_._499 | -
L-Arginine iminohydrolase | H2O + L-Arginine → NH3 + Citrulline | cytosol | 3.5.3.6 | 417373_._4_._peg_._426 or 417373_._4_._peg_._426 | -
4-Guanidinobutanamide amidohydrolase | H2O + 4-Guanidinobutanamide → NH3 + 4-Guanidinobutanoate | cytosol | 3.5.1.4 | 417373_._4_._peg_._1025 | -
4-Guanidinobutanoate amidinohydrolase | H2O + 4-Guanidinobutanoate ⇌ Urea + GABA | cytosol | 3.5.3.7 | 417373_._4_._peg_._677 or 417373_._4_._peg_._678 | -
4-aminobutanal:NAD+ 1-oxidoreductase | H2O + NAD + 4-Aminobutanal → NADH + 2 H+ + GABA | cytosol | 1.2.1.-, 1.2.1.19, 1.2.1.3 | 417373_._4_._peg_._499 | -
rxn05126 | H2O + NAD + gamma-glutamyl-gamma-butyraldehyde → NADH + 2 H+ + gamma-Glutamyl-GABA | cytosol | 1.2.1.- | 417373_._4_._peg_._499 | -
N2-succinyl-L-arginine iminohydrolase (decarboxylating) | 2 H2O + 2 H+ + N2-Succinyl-L-arginine → CO2 + 2 NH3 + N2-Succinyl-L-ornithine | cytosol | 2.6.1.69, 3.5.3.23 | 417373_._4_._peg_._426 | -
Carbamoyl-phosphate:L-ornithine carbamoyltransferase | Ornithine + Carbamoylphosphate → Phosphate + H+ + Citrulline | cytosol | 2.1.3.3 | 417373_._4_._peg_._428 | -

Genes: 417373_._4_._peg_._809, 417373_._4_._peg_._499, 417373_._4_._peg_._426, 417373_._4_._peg_._1025, 417373_._4_._peg_._677, 417373_._4_._peg_._678, 417373_._4_._peg_._428

Subsystem: Arginine and proline metabolism